Cardiolipin Biosynthesis CL(i-12:0/i-22:0/i-22:0/a-21:0) (SMP0054584, PW055492)

Organism: Homo sapiens
Category: Disease

Reactions:
1. NADH + Dihydroxyacetone phosphate + Hydrogen Ion => NAD + Glycerol 3-phosphate; catalysed by Glycerol-3-phosphate dehydrogenase [NAD(+)], cytoplasmic (GPD1)
2. Isododecanoyl-CoA + Glycerol 3-phosphate => Coenzyme A + LPA(i-12:0/0:0); catalysed by Glycerol-3-phosphate acyltransferase 1, mitochondrial (GPAM)
3. LPA(i-12:0/0:0) + Isodocosanoyl-CoA => Coenzyme A + PA(i-12:0/i-22:0); catalysed by 1-acyl-sn-glycerol-3-phosphate acyltransferase epsilon (AGPAT5)
4. PA(i-12:0/i-22:0) + Cytidine triphosphate => CDP-DG(i-12:0/i-22:0) + Pyrophosphate; catalysed by Phosphatidate cytidylyltransferase 2 (CDS2); EC 2.7.7.41
5. CDP-DG(i-12:0/i-22:0) + Glycerol 3-phosphate => Cytidine monophosphate + PGP(i-12:0/i-22:0); catalysed by CDP-diacylglycerol--glycerol-3-phosphate 3-phosphatidyltransferase, mitochondrial (PGS1); EC 2.7.8.5
6. Water + PGP(i-12:0/i-22:0) => PG(i-12:0/i-22:0) + Phosphate; catalysed by Phosphatidylglycerophosphatase and protein-tyrosine phosphatase 1 (PTPMT1)
7. PG(i-12:0/i-22:0) + CDP-DG(i-22:0/a-21:0) => Cytidine monophosphate + CL(i-12:0/i-22:0/i-22:0/a-21:0); catalysed by Cardiolipin synthase (CRLS1)

Linked pathways:
Glycolysis via Dihydroxyacetone phosphate

Proteins:
Phosphatidate cytidylyltransferase 2 (CDS2, O95674); Cardiolipin synthase (CRLS1, Q9UJA2); CDP-diacylglycerol--glycerol-3-phosphate 3-phosphatidyltransferase, mitochondrial (PGS1, Q32NB8); Glycerol-3-phosphate acyltransferase 1, mitochondrial (GPAM, Q9HCL2); Glycerol-3-phosphate dehydrogenase [NAD(+)], cytoplasmic (GPD1, P21695); Phosphatidylglycerophosphatase and protein-tyrosine phosphatase 1 (PTPMT1, Q8WUK0); 1-acyl-sn-glycerol-3-phosphate acyltransferase epsilon (AGPAT5, Q9NUQ2)

Metabolites:
CDP-DG(i-12:0/i-22:0); CDP-DG(i-22:0/a-21:0); CL(i-12:0/i-22:0/i-22:0/a-21:0); Coenzyme A; Cytidine monophosphate; Cytidine triphosphate; Dihydroxyacetone phosphate; Glycerol 3-phosphate; Hydrogen Ion; Isodocosanoyl-CoA; Isododecanoyl-CoA; LPA(i-12:0/0:0); NAD; NADH; PA(i-12:0/i-22:0); PG(i-12:0/i-22:0); PGP(i-12:0/i-22:0); Phosphate; Pyrophosphate; Water

Description:
Cardiolipin (CL) is an important component of the inner mitochondrial membrane where it constitutes about 20% of the total lipid composition. It is essential for the optimal function of numerous enzymes that are involved in mitochondrial energy metabolism. (Wikipedia) Cardiolipin biosynthesis occurs mainly in the mitochondria, but there also exists an alternative synthesis route for CDP-diacylglycerol that takes place in the endoplasmic reticulum. This second route may supplement this pathway. All membrane-localized enzymes are coloured dark green in the image. First, dihydroxyacetone phosphate (or glycerone phosphate) from glycolysis is used by the cytosolic enzyme glycerol-3-phosphate dehydrogenase [NAD(+)] to synthesize sn-glycerol 3-phosphate. Second, the mitochondrial outer membrane enzyme glycerol-3-phosphate acyltransferase esterifies an acyl-group to the sn-1 position of sn-glycerol 3-phosphate to form 1-acyl-sn-glycerol 3-phosphate (lysophosphatidic acid or LPA). Third, the enzyme 1-acyl-sn-glycerol-3-phosphate acyltransferase converts LPA into phosphatidic acid (PA or 1,2-diacyl-sn-glycerol 3-phosphate) by esterifying an acyl-group to the sn-2 position of the glycerol backbone. PA is then transferred to the inner mitochondrial membrane to continue cardiolipin synthesis. Fourth, magnesium-dependent phosphatidate cytidylyltransferase catalyzes the conversion of PA into CDP-diacylglycerol. Fifth, CDP-diacylglycerol--glycerol-3-phosphate 3-phosphatidyltransferase synthesizes phosphatidylglycerophosphate (PGP). Sixth, phosphatidylglycerophosphatase and protein-tyrosine phosphatase dephosphorylates PGP to form phosphatidylglycerol (PG). Last, cardiolipin synthase catalyzes the synthesis of cardiolipin by transferring a phosphatidyl group from a second CDP-diacylglycerol to PG. It requires a divalent metal cation cofactor. Newly synthesized cardiolipins undergo remodeling, a process carried out by the enzyme tafazzin. A mutated tafazzin gene disrupts this post-synthetic remodeling and causes Barth syndrome (BTHS), an X-linked human disease (PMID: 16973164). BTHS patients seem to lack acyl specificity and consequently, many potential cardiolipin species can exist (PMID: 16226238).

References:
PMID 16678169, PMID 21173190, PMID 22409430, PMID 18238778, PMID 16460752, PMID 24549054, PMID 7772607, PMID 14702039, PMID 17974005